Path2Models BMID000000142351: Propanoate metabolism
Organism: Chlamydia psittaci 02DC15
3 reactions and 6 genes.
The model assigns no subsystems; reactions are grouped by the KEGG pathway of their KEGG reaction, so a group may be only a fragment of its pathway. Arrows are two-way because the pipeline did not curate directions.

reaction | equation | compartment | EC | gene rule | PMID
Acetyl-CoA:carbon-dioxide ligase (ADP-forming) | H(+) + malonyl-CoA(5-) + ADP + phosphate <=> acetyl-CoA(4-) + ATP + bicarbonate | intracellular | 6.4.1.2 | CPS0B_0380 or CPS0B_0416 or CPS0B_0601 or CPS0B_0602 | -
Succinate:CoA ligase (ADP-forming) | ADP + phosphate + succinyl-CoA(5-) <=> CoA + succinate(2-) + ATP | intracellular | 6.2.1.4, 6.2.1.5 | CPS0B_0840 or CPS0B_0841 | -
Succinate:CoA ligase (GDP-forming) | H(+) + CoA + succinate(2-) + GTP <=> GDP(2-) + phosphate + succinyl-CoA(5-) | intracellular | 6.2.1.4 | CPS0B_0840 or CPS0B_0841 | -